Metabolic pathways - Billgrantia tianxiuensis (part 8 of 8)
KEGG pathway htx01100
Organism: Billgrantia tianxiuensis (Prokaryotes > Bacteria > other Gammaproteobacteria > Billgrantia)
Derived from the reference map by orthology, which does not show that the pathway is active here.
Only part of this genome's gene assignments is listed here.

Further reactions
sn-Glycerol 3-phosphate <=> 1-Acyl-sn-glycerol 3-phosphate. Acyl phosphate + sn-Glycerol 3-phosphate <=> 1-Acyl-sn-glycerol 3-phosphate + Orthophosphate (R12241, EC 2.3.1.275). Catalysed by acyl phosphate:glycerol-3-phosphate acyltransferase: plsY (EKK97_05735).
1-Organyl-2-lyso-sn-glycero-3-phosphocholine <=> 1-Radyl-2-acyl-sn-glycero-3-phosphocholine. 1-Radyl-2-acyl-sn-glycero-3-phosphocholine + H2O <=> 1-Organyl-2-lyso-sn-glycero-3-phosphocholine + Carboxylate (R07387, EC 3.1.1.4). Catalysed by phospholipase A1/A2: EKK97_08220.
1,2-Diacyl-sn-glycerol <=> Phosphatidate. ATP + 1,2-Diacyl-sn-glycerol <=> ADP + Phosphatidate (R02240, EC 2.7.1.107). Catalysed by diacylglycerol kinase (ATP): EKK97_21575.
CDP-diacylglycerol <=> Phosphatidylglycerophosphate. CDP-diacylglycerol + sn-Glycerol 3-phosphate <=> CMP + Phosphatidylglycerophosphate (R01801, EC 2.7.8.5). Catalysed by CDP-diacylglycerol---glycerol-3-phosphate 3-phosphatidyltransferase: pgsA (EKK97_13755).
Phosphatidylglycerophosphate <=> Phosphatidylglycerol. Phosphatidylglycerophosphate + H2O <=> Phosphatidylglycerol + Orthophosphate (R02029, EC 3.1.3.27). Catalysed by phosphatidylglycerophosphatase A: EKK97_17185.
Cardiolipin <=> Phosphatidylglycerol. 2 Phosphatidylglycerol <=> Cardiolipin + Glycerol (R07390, EC 2.7.8.-). Catalysed by cardiolipin synthase A/B: cls (EKK97_07290), cls (EKK97_12125), clsB (EKK97_19340).
D-Glucose 6-phosphate <=> D-Fructose 6-phosphate (R00771, EC 5.3.1.9). Catalysed by glucose-6-phosphate isomerase: EKK97_16590.
Glutathione <=> Cys-Gly. Glutathione + H2O <=> Cys-Gly + L-Glutamate (R00494, EC 3.4.19.13). Catalysed by gamma-glutamyltranspeptidase / glutathione hydrolase: EKK97_03440.
Cys-Gly <=> Glycine + L-Cysteine. Cys-Gly + H2O <=> L-Cysteine + Glycine (R00899, EC 3.4.11.1, 3.4.11.2). Catalysed by leucyl aminopeptidase: EKK97_20120; aminopeptidase N: EKK97_16365.
Glutathione <=> (5-L-Glutamyl)-L-amino acid. Glutathione + L-Amino acid <=> Cys-Gly + (5-L-Glutamyl)-L-amino acid (R01262, EC 2.3.2.2). Catalysed by gamma-glutamyltranspeptidase / glutathione hydrolase: EKK97_03440.
Glutathione <=> R-S-Glutathione. RX + Glutathione <=> Halide + R-S-Glutathione (R03522, EC 2.5.1.18). Catalysed by glutathione S-transferase: EKK97_03725, EKK97_04185, EKK97_04650, EKK97_11200, EKK97_15545, EKK97_21410.
R-S-Glutathione <=> R-S-Cysteinylglycine. R-S-Glutathione + H2O <=> R-S-Cysteinylglycine + L-Glutamate (R03916, EC 2.3.2.2). Catalysed by gamma-glutamyltranspeptidase / glutathione hydrolase: EKK97_03440.
R-S-Cysteinylglycine <=> S-Substituted L-cysteine. R-S-Cysteinylglycine + H2O <=> S-Substituted L-cysteine + Glycine (R04951, EC 3.4.11.1, 3.4.11.2). Catalysed by leucyl aminopeptidase: EKK97_20120; aminopeptidase N: EKK97_16365.
Glutathione <=> 5-Oxoproline + Cys-Gly. Glutathione <=> Cys-Gly + 5-Oxoproline (R11861, EC 4.3.2.7). Catalysed by glutathione-specific gamma-glutamylcyclotransferase: EKK97_18595.
Glutathione disulfide <=> Glutathione. Hydrogen peroxide + 2 Glutathione <=> Glutathione disulfide + 2 H2O (R00274, EC 1.11.1.9). Catalysed by glutathione peroxidase: EKK97_19650.
Glutathione disulfide <=> Glutathione. 2 Glutathione + ROOH <=> Glutathione disulfide + H2O + ROH (R12578, EC 1.11.1.27). Catalysed by glutaredoxin/glutathione-dependent peroxiredoxin: EKK97_06615.
Nitroalkane <=> Nitrite. Ethylnitronate + Oxygen + Reduced FMN <=> Acetaldehyde + Nitrite + FMN + H2O (R00025, EC 1.13.12.16). Catalysed by nitronate monooxygenase: EKK97_20780.
(R)-Malate <=> Pyruvate. (R)-Malate + NAD+ <=> Pyruvate + CO2 + NADH + H+ (R00215, EC 1.1.1.83). Catalysed by tartrate dehydrogenase/decarboxylase / D-malate dehydrogenase: EKK97_18730.
4-Hydroxy-2-oxoglutarate <=> Glyoxylate. 4-Hydroxy-2-oxoglutarate <=> Pyruvate + Glyoxylate (R00470, EC 4.1.3.42). Catalysed by 2-dehydro-3-deoxyphosphogluconate aldolase / (4S)-4-hydroxy-2-oxoglutarate aldolase: EKK97_17500.
L-Asparagine <=> L-Aspartate. L-Asparagine + H2O <=> L-Aspartate + Ammonia (R00485, EC 3.5.1.1). Catalysed by L-asparaginase: EKK97_10825.
L-Asparagine <=> L-Aspartate. ATP + L-Aspartate + L-Glutamine + H2O <=> AMP + Diphosphate + L-Asparagine + L-Glutamate (R00578, EC 6.3.5.4). Catalysed by asparagine synthase (glutamine-hydrolysing): EKK97_12310, EKK97_14295.
ITP <=> IMP. ITP + H2O <=> IMP + Diphosphate (R00720, EC 3.6.1.66). Catalysed by XTP/dITP diphosphohydrolase: rdgB; nucleoside triphosphate diphosphatase: EKK97_08965.
ITP <=> IDP. ATP + IDP <=> ADP + ITP (R00722, EC 2.7.4.6). Catalysed by nucleoside-diphosphate kinase: EKK97_19840.
Ethanol <=> Acetaldehyde. Ethanol + NAD+ <=> Acetaldehyde + NADH + H+ (R00754, EC 1.1.1.1). Catalysed by S-(hydroxymethyl)glutathione dehydrogenase / alcohol dehydrogenase: EKK97_05805, EKK97_20965; alcohol dehydrogenase, propanol-preferring: EKK97_15550, adhP.
Mannitol <=> D-Fructose. Mannitol + NAD+ <=> D-Fructose + NADH + H+ (R00868, EC 1.1.1.67). Catalysed by mannitol 2-dehydrogenase: EKK97_07485.
ADP-ribose <=> D-Ribose 5-phosphate. ADP-ribose + H2O <=> AMP + D-Ribose 5-phosphate (R01054, EC 3.6.1.13, 3.6.1.-). Catalysed by ADP-ribose diphosphatase: EKK97_16865; ADP compounds hydrolase: nudE (EKK97_17140).
2-Oxosuccinamate <=> Oxaloacetate. 2-Oxosuccinamate + H2O <=> Oxaloacetate + Ammonia (R00348, EC 3.5.1.3). Catalysed by omega-amidase: EKK97_11645.
5-Methylcytosine <=> Thymine. 5-Methylcytosine + H2O <=> Thymine + Ammonia (R01411, EC 3.5.4.1). Catalysed by cytosine/creatinine deaminase: EKK97_15785.
D-Xylose <=> D-Xylonolactone. D-Xylose + NAD+ <=> D-Xylonolactone + NADH + H+ (R01429, EC 1.1.1.175). Catalysed by D-xylose 1-dehydrogenase: EKK97_06875, EKK97_06920.
D-Xylonolactone <=> D-Xylonate. D-Xylonolactone + H2O <=> D-Xylonate (R02427, EC 3.1.1.110). Catalysed by xylono-1,5-lactonase: EKK97_06850.
D-Xylonate <=> 2-Dehydro-3-deoxy-D-xylonate. D-Xylonate <=> 2-Dehydro-3-deoxy-D-xylonate + H2O (R02429, EC 4.2.1.82). Catalysed by xylonate dehydratase: EKK97_06950.
Cob(I)alamin <=> Cobamide coenzyme. ATP + Cob(I)alamin <=> Triphosphate + Cobamide coenzyme (R01492, EC 2.5.1.17). Catalysed by cob(I)alamin adenosyltransferase: cobO.
Deoxycytidine <=> dCMP. dCMP + H2O <=> Deoxycytidine + Orthophosphate (R01664, EC 3.1.3.5). Catalysed by 5'-nucleotidase: EKK97_19120; 5'/3'-nucleotidase: surE.
Butanoic acid <=> Butanoyl-CoA. Butanoyl-CoA + Acetate <=> Butanoic acid + Acetyl-CoA (R01179, EC 2.8.3.8). Catalysed by acetate CoA/acetoacetate CoA-transferase alpha subunit: EKK97_08305.
Pyridoxal <=> Pyridoxamine. Pyridoxamine + H2O + Oxygen <=> Pyridoxal + Ammonia + Hydrogen peroxide (R01710, EC 1.4.3.5). Catalysed by pyridoxamine 5'-phosphate oxidase: pdxH.
Pyridoxal <=> Pyridoxine. Pyridoxine + Oxygen <=> Pyridoxal + Hydrogen peroxide (R01711, EC 1.4.3.5). Catalysed by pyridoxamine 5'-phosphate oxidase: pdxH.
(R)-S-Lactoylglutathione <=> (R)-Lactate. (R)-S-Lactoylglutathione + H2O <=> Glutathione + (R)-Lactate (R01736, EC 3.1.2.6). Catalysed by hydroxyacylglutathione hydrolase: gloB (EKK97_11685).
O-Acetyl-L-homoserine <=> L-Homoserine. Acetyl-CoA + L-Homoserine <=> CoA + O-Acetyl-L-homoserine (R01776, EC 2.3.1.31). Catalysed by homoserine O-acetyltransferase/O-succinyltransferase: EKK97_20795, EKK97_21945.
Quinate <=> 3-Dehydroquinate. Quinate + NAD+ <=> 3-Dehydroquinate + NADH + H+ (R01872, EC 1.1.1.24). Catalysed by quinate/shikimate dehydrogenase (NAD+): EKK97_10020, EKK97_21495.
Imidazole-4-acetaldehyde <=> Imidazole-4-acetate. Imidazole-4-acetaldehyde + NAD+ + H2O <=> Imidazole-4-acetate + NADH + H+ (R04065, EC 1.2.1.3). Catalysed by aldehyde dehydrogenase (NAD+): EKK97_16615, EKK97_18660, EKK97_23045.
Arachidonate <=> Phosphatidylcholine. Phosphatidylcholine + H2O <=> 1-Acyl-sn-glycero-3-phosphocholine + Arachidonate (R01317, EC 3.1.1.4). Catalysed by phospholipase A1/A2: EKK97_08220.
Nicotinamide-beta-riboside <=> Nicotinamide. Nicotinamide-beta-riboside + Orthophosphate <=> Nicotinamide + alpha-D-Ribose 1-phosphate (R02294, EC 2.4.2.1). Catalysed by purine-nucleoside phosphorylase: deoD.
Nicotinamide-beta-riboside <=> Nicotinamide D-ribonucleotide. Nicotinamide D-ribonucleotide + H2O <=> Nicotinamide-beta-riboside + Orthophosphate (R02323, EC 3.1.3.5). Catalysed by 5'-nucleotidase: EKK97_19120; 5'/3'-nucleotidase: surE.
Nicotinamide D-ribonucleotide <=> NAD+. NAD+ + H2O <=> AMP + Nicotinamide D-ribonucleotide (R00103, EC 3.6.1.22, 3.6.1.9). Catalysed by NAD+ diphosphatase: EKK97_11705; nucleoside triphosphate diphosphatase: EKK97_08965.
Nicotinamide D-ribonucleotide <=> NAD+. ATP + Nicotinamide D-ribonucleotide <=> Diphosphate + NAD+ (R00137, EC 2.7.7.1, 2.7.7.18). Catalysed by nicotinate-nucleotide adenylyltransferase: EKK97_14595; bifunctional NMN adenylyltransferase/nudix hydrolase: EKK97_12115.
Nicotinamide D-ribonucleotide <=> Nicotinate D-ribonucleotide. Nicotinamide D-ribonucleotide + H2O <=> Nicotinate D-ribonucleotide + Ammonia (R02322, EC 3.5.1.42). Catalysed by nicotinamide-nucleotide amidase: EKK97_03305.
Deoxycytidine <=> Deoxyuridine. Deoxycytidine + H2O <=> Deoxyuridine + Ammonia (R02485, EC 3.5.4.5). Catalysed by cytidine deaminase: cdd.
Deoxyuridine <=> dUMP. dUMP + H2O <=> Deoxyuridine + Orthophosphate (R02102, EC 3.1.3.5). Catalysed by 5'-nucleotidase: EKK97_19120; 5'/3'-nucleotidase: surE.
Deoxyuridine <=> Uracil. Deoxyuridine + Orthophosphate <=> Uracil + 2-Deoxy-D-ribose 1-phosphate (R02484, EC 2.4.2.4, 2.4.2.1). Catalysed by thymidine phosphorylase: EKK97_15815; purine-nucleoside phosphorylase: deoD.
(R)-Lactaldehyde <=> Methylglyoxal. (R)-Lactaldehyde + NAD+ <=> Methylglyoxal + NADH + H+ (R02527, EC 1.1.1.79). Catalysed by glyoxylate/hydroxypyruvate reductase: EKK97_16755, EKK97_17880.
(R)-S-Lactoylglutathione <=> Methylglyoxal. (R)-S-Lactoylglutathione <=> Glutathione + Methylglyoxal (R02530, EC 4.4.1.5). Catalysed by lactoylglutathione lyase: gloA (EKK97_01900), gloA (EKK97_20175).
2-Keto-D-gluconic acid <=> 6-Phospho-2-dehydro-D-gluconate. ATP + 2-Keto-D-gluconic acid <=> ADP + 6-Phospho-2-dehydro-D-gluconate (R02658, EC 2.7.1.13). Catalysed by dehydrogluconokinase: EKK97_02340.
6-Phospho-2-dehydro-D-gluconate <=> 6-Phospho-D-gluconate. 6-Phospho-D-gluconate + NAD+ <=> 6-Phospho-2-dehydro-D-gluconate + NADH + H+ (R02032, EC 1.1.1.43). Catalysed by phosphogluconate 2-dehydrogenase: EKK97_02335.
6-Phospho-2-dehydro-D-gluconate <=> 6-Phospho-D-gluconate. 6-Phospho-D-gluconate + NADP+ <=> 6-Phospho-2-dehydro-D-gluconate + NADPH + H+ (R02034, EC 1.1.1.43). Catalysed by phosphogluconate 2-dehydrogenase: EKK97_02335.
beta-D-Fructose 6-phosphate <=> alpha-D-Glucose 6-phosphate. alpha-D-Glucose 6-phosphate <=> beta-D-Fructose 6-phosphate (R02740, EC 5.3.1.9). Catalysed by glucose-6-phosphate isomerase: EKK97_16590.
2-Deoxy-D-ribose 1-phosphate <=> 2-Deoxy-D-ribose 5-phosphate (R02749, EC 5.4.2.7). Catalysed by phosphopentomutase: EKK97_01025.
2-Deoxy-D-ribose 5-phosphate <=> D-Glyceraldehyde 3-phosphate. 2-Deoxy-D-ribose 5-phosphate <=> D-Glyceraldehyde 3-phosphate + Acetaldehyde (R01066, EC 4.1.2.4). Catalysed by deoxyribose-phosphate aldolase: EKK97_01015.
3-Oxoacyl-[acyl-carrier protein] <=> (3R)-3-Hydroxyacyl-[acyl-carrier protein]. (3R)-3-Hydroxyacyl-[acyl-carrier protein] + NADP+ <=> 3-Oxoacyl-[acyl-carrier protein] + NADPH + H+ (R02767, EC 1.1.1.100). Catalysed by 3-oxoacyl-[acyl-carrier protein] reductase: EKK97_04725, fabG, EKK97_10155, EKK97_12605, EKK97_17170.
(3R)-3-Hydroxyacyl-[acyl-carrier protein] <=> trans-2,3-Dehydroacyl-[acyl-carrier protein]. (3R)-3-Hydroxyacyl-[acyl-carrier protein] <=> trans-2,3-Dehydroacyl-[acyl-carrier protein] + H2O (R10208, EC 4.2.1.59). Catalysed by 3-hydroxyacyl-[acyl-carrier protein] dehydratase / trans-2-decenoyl-[acyl-carrier protein] isomerase: fabA; 3-hydroxyacyl-[acyl-carrier-protein] dehydratase: fabZ.
UDP-N-acetylmuramoyl-L-alanine <=> UDP-N-acetylmuramoyl-L-alanyl-D-glutamate. ATP + UDP-N-acetylmuramoyl-L-alanine + D-Glutamate <=> ADP + Orthophosphate + UDP-N-acetylmuramoyl-L-alanyl-D-glutamate (R02783, EC 6.3.2.9). Catalysed by UDP-N-acetylmuramoylalanine--D-glutamate ligase: EKK97_14795.
UDPMurNAc(oyl-L-Ala-D-gamma-Glu-L-Lys-D-Ala-D-Ala) <=> MurAc(oyl-L-Ala-D-gamma-Glu-L-Lys-D-Ala-D-Ala)-diphospho-undecaprenol. UDPMurNAc(oyl-L-Ala-D-gamma-Glu-L-Lys-D-Ala-D-Ala) + di-trans,poly-cis-Undecaprenyl phosphate <=> UMP + MurAc(oyl-L-Ala-D-gamma-Glu-L-Lys-D-Ala-D-Ala)-diphospho-undecaprenol (R05629, EC 2.7.8.13). Catalysed by phospho-N-acetylmuramoyl-pentapeptide-transferase: EKK97_14800.
MurAc(oyl-L-Ala-D-gamma-Glu-L-Lys-D-Ala-D-Ala)-diphospho-undecaprenol <=> Undecaprenyl-diphospho-N-acetylmuramoyl-(N-acetylglucosamine)-L-alanyl-gamma-D-glutamyl-L-lysyl-D-alanyl-D-alanine. MurAc(oyl-L-Ala-D-gamma-Glu-L-Lys-D-Ala-D-Ala)-diphospho-undecaprenol + UDP-N-acetyl-alpha-D-glucosamine <=> Undecaprenyl-diphospho-N-acetylmuramoyl-(N-acetylglucosamine)-L-alanyl-gamma-D-glutamyl-L-lysyl-D-alanyl-D-alanine + UDP (R05662, EC 2.4.1.227). Catalysed by UDP-N-acetylglucosamine--N-acetylmuramyl-(pentapeptide) pyrophosphoryl-undecaprenol N-acetylglucosamine transferase: murG.
XTP <=> Xanthosine 5'-phosphate. XTP + H2O <=> Xanthosine 5'-phosphate + Diphosphate (R02720, EC 3.6.1.66). Catalysed by XTP/dITP diphosphohydrolase: rdgB.
D-Sorbitol <=> L-Sorbose. D-Sorbitol + FAD <=> FADH2 + L-Sorbose (R02925, EC 1.1.99.21). Catalysed by D-sorbitol/glycerol dehydrogenase (acceptor) large subunit: EKK97_07475.
UDP-N-acetylmuramoyl-L-alanine <=> UDP-N-acetylmuramate. ATP + UDP-N-acetylmuramate + L-Alanine <=> ADP + Orthophosphate + UDP-N-acetylmuramoyl-L-alanine (R03193, EC 6.3.2.8). Catalysed by UDP-N-acetylmuramate--alanine ligase: EKK97_14780.
4-Trimethylammoniobutanal <=> 4-Trimethylammoniobutanoate. 4-Trimethylammoniobutanal + NAD+ + H2O <=> 4-Trimethylammoniobutanoate + NADH + H+ (R03283, EC 1.2.1.3). Catalysed by aldehyde dehydrogenase (NAD+): EKK97_16615, EKK97_18660, EKK97_23045.
3-Carboxy-cis,cis-muconate <=> 3,4-Dihydroxybenzoate. 3,4-Dihydroxybenzoate + Oxygen <=> 3-Carboxy-cis,cis-muconate (R01631, EC 1.13.11.3). Catalysed by protocatechuate 3,4-dioxygenase, alpha subunit: pcaG (EKK97_21415); protocatechuate 3,4-dioxygenase, beta subunit: pcaH (EKK97_21420).
L-Hydroxylysine <=> 5-Phosphooxy-L-lysine. GTP + L-Hydroxylysine <=> GDP + 5-Phosphooxy-L-lysine (R03378, EC 2.7.1.81). Catalysed by hydroxylysine kinase: EKK97_16760.
2-Carboxy-2,5-dihydro-5-oxofuran-2-acetate <=> 2-Oxo-2,3-dihydrofuran-5-acetate. 2-Carboxy-2,5-dihydro-5-oxofuran-2-acetate <=> 2-Oxo-2,3-dihydrofuran-5-acetate + CO2 (R03470, EC 4.1.1.44). Catalysed by 4-carboxymuconolactone decarboxylase: EKK97_19065; 3-oxoadipate enol-lactonase / 4-carboxymuconolactone decarboxylase: EKK97_21440.
3'-AMP <=> Adenosine. 3'-AMP + H2O <=> Adenosine + Orthophosphate (R01562, EC 3.1.3.6). Catalysed by 5'/3'-nucleotidase: surE.
3'-UMP <=> Uridine. 3'-UMP + H2O <=> Uridine + Orthophosphate (R01877, EC 3.1.3.6). Catalysed by 5'/3'-nucleotidase: surE.
Carbamate <=> Carbamoyl phosphate. ATP + Carbamate <=> ADP + Carbamoyl phosphate (R01395, EC 2.7.2.2, 6.3.5.5). Catalysed by carbamate kinase: arcC; carbamoyl-phosphate synthase large subunit: EKK97_22110; carbamoyl-phosphate synthase small subunit: EKK97_22115.
L-Selenocysteine <=> L-Alanine + Hydrogen selenide. L-Selenocysteine + Reduced acceptor <=> Hydrogen selenide + L-Alanine + Acceptor (R03599, EC 4.4.1.16). Catalysed by cysteine desulfurase / selenocysteine lyase: EKK97_15730.
Hydrogen selenide <=> Selenophosphoric acid. ATP + Hydrogen selenide + H2O <=> AMP + Selenophosphoric acid + Orthophosphate (R03595, EC 2.7.9.3). Catalysed by selenide, water dikinase: selD (EKK97_21860).
Selenophosphoric acid <=> L-Selenocysteinyl-tRNA(Sec). L-Seryl-tRNA(Sec) + Selenophosphoric acid <=> L-Selenocysteinyl-tRNA(Sec) + Orthophosphate (R08219, EC 2.9.1.1). Catalysed by L-seryl-tRNA(Ser) seleniumtransferase: EKK97_22735.
Linoleate <=> Phosphatidylcholine. Phosphatidylcholine + H2O <=> 1-Acyl-sn-glycero-3-phosphocholine + Linoleate (R07064, EC 3.1.1.4). Catalysed by phospholipase A1/A2: EKK97_08220.
Glutaminyl-tRNA <=> L-Glutamine. ATP + L-Glutamine + tRNA(Gln) <=> AMP + Diphosphate + Glutaminyl-tRNA (R03652, EC 6.1.1.18). Catalysed by glutaminyl-tRNA synthetase: EKK97_11450.
2-Dehydro-3-deoxy-L-fuconate <=> L-Fuconate. L-Fuconate <=> 2-Dehydro-3-deoxy-L-fuconate + H2O (R03688, EC 4.2.1.68). Catalysed by L-fuconate dehydratase: EKK97_18485.
Phylloquinone <=> Phylloquinol. Phylloquinone + NADH + H+ <=> Phylloquinol + NAD+ (R03816, EC 1.6.5.2). Catalysed by NAD(P)H dehydrogenase (quinone): EKK97_01420, EKK97_11845, EKK97_18740.
Glutaminyl-tRNA <=> L-Glutamyl-tRNA(Gln). Glutaminyl-tRNA + L-Glutamate + Orthophosphate + ADP <=> L-Glutamyl-tRNA(Gln) + L-Glutamine + ATP + H2O (R03905, EC 6.3.5.7). Catalysed by aspartyl-tRNA(Asn)/glutamyl-tRNA(Gln) amidotransferase subunit A: EKK97_12665, EKK97_13725, gatA (EKK97_15065); aspartyl-tRNA(Asn)/glutamyl-tRNA(Gln) amidotransferase subunit B: gatB (EKK97_15070); aspartyl-tRNA(Asn)/glutamyl-tRNA(Gln) amidotransferase subunit C: gatC (EKK97_15060).
3'-CMP <=> Cytidine. 3'-CMP + H2O <=> Cytidine + Orthophosphate (R02370, EC 3.1.3.6). Catalysed by 5'/3'-nucleotidase: surE.
2-Hydroxyglutarate <=> 2-Hydroxyglutaryl-CoA. Acetyl-CoA + 2-Hydroxyglutarate <=> Acetate + 2-Hydroxyglutaryl-CoA (R04000, EC 2.8.3.12). Catalysed by glutaconate CoA-transferase, subunit A: EKK97_21455.
3-Hydroxyisovaleryl-CoA <=> 3-Methylcrotonyl-CoA. 3-Hydroxyisovaleryl-CoA <=> 3-Methylcrotonyl-CoA + H2O (R04137, EC 4.2.1.17). Catalysed by 3-hydroxyacyl-CoA dehydrogenase / enoyl-CoA hydratase / 3-hydroxybutyryl-CoA epimerase / enoyl-CoA isomerase: fadB.
(2S,3S)-3-Hydroxy-2-methylbutanoyl-CoA <=> 2-Methylacetoacetyl-CoA. (2S,3S)-3-Hydroxy-2-methylbutanoyl-CoA + NAD+ <=> 2-Methylacetoacetyl-CoA + NADH + H+ (R04203, EC 1.1.1.35). Catalysed by 3-hydroxyacyl-CoA dehydrogenase / enoyl-CoA hydratase / 3-hydroxybutyryl-CoA epimerase / enoyl-CoA isomerase: fadB.
(2S,3S)-3-Hydroxy-2-methylbutanoyl-CoA <=> 2-Methylbut-2-enoyl-CoA. (2S,3S)-3-Hydroxy-2-methylbutanoyl-CoA <=> 2-Methylbut-2-enoyl-CoA + H2O (R04204, EC 4.2.1.17). Catalysed by 3-hydroxyacyl-CoA dehydrogenase / enoyl-CoA hydratase / 3-hydroxybutyryl-CoA epimerase / enoyl-CoA isomerase: fadB.
2-Methylbut-2-enoyl-CoA <=> (S)-2-Methylbutanoyl-CoA. (S)-2-Methylbutanoyl-CoA + Acceptor <=> 2-Methylbut-2-enoyl-CoA + Reduced acceptor (R03172, EC 1.3.8.7). Catalysed by acyl-CoA dehydrogenase: EKK97_17040.
4-Hydroxyphenylethanol <=> 4-Hydroxyphenylacetaldehyde. 4-Hydroxyphenylethanol + NAD+ <=> 4-Hydroxyphenylacetaldehyde + NADH + H+ (R04304, EC 1.1.1.90). Catalysed by aryl-alcohol dehydrogenase: EKK97_21205.
trans-3-Hydroxy-L-proline <=> 1-Pyrroline-2-carboxylate. trans-3-Hydroxy-L-proline <=> 1-Pyrroline-2-carboxylate + H2O (R04374, EC 4.2.1.77). Catalysed by trans-L-3-hydroxyproline dehydratase: EKK97_19430.
3-(3-Hydroxyphenyl)propanoic acid <=> 3-(2,3-Dihydroxyphenyl)propanoate. 3-(3-Hydroxyphenyl)propanoic acid + Oxygen + NADH + H+ <=> 3-(2,3-Dihydroxyphenyl)propanoate + H2O + NAD+ (R06786, EC 1.14.13.127). Catalysed by 3-(3-hydroxy-phenyl)propionate hydroxylase: EKK97_00550.
5-Hydroxyindoleacetaldehyde <=> 5-Hydroxyindoleacetate. 5-Hydroxyindoleacetaldehyde + NAD+ + H2O <=> 5-Hydroxyindoleacetate + H+ + NADH (R04903, EC 1.2.1.3). Catalysed by aldehyde dehydrogenase (NAD+): EKK97_16615, EKK97_18660, EKK97_23045.
Selenohomocysteine <=> L-Selenomethionine. Selenohomocysteine + 5-Methyltetrahydropteroyltri-L-glutamate <=> L-Selenomethionine + Tetrahydropteroyltri-L-glutamate (R09365, EC 2.1.1.13, 2.1.1.14). Catalysed by 5-methyltetrahydrofolate--homocysteine methyltransferase: bmt; 5-methyltetrahydropteroyltriglutamate--homocysteine methyltransferase: EKK97_20215.
L-Selenomethionine <=> Selenomethionyl-tRNA(Met). ATP + L-Selenomethionine + tRNA(Met) <=> AMP + Diphosphate + Selenomethionyl-tRNA(Met) (R04773, EC 6.1.1.10). Catalysed by methionyl-tRNA synthetase: EKK97_13195.
Guanosine 3'-phosphate <=> Guanosine. Guanosine 3'-phosphate + H2O <=> Guanosine + Orthophosphate (R02148, EC 3.1.3.6). Catalysed by 5'/3'-nucleotidase: surE.
Ethanol <=> Acetaldehyde. Ethanol + 2 Ferricytochrome c <=> 2 Ferrocytochrome c + Acetaldehyde + 2 H+ (R05198, EC 1.1.2.8). Catalysed by alcohol dehydrogenase (cytochrome c): EKK97_18045.
trans-3-Chloroacrylic acid <=> trans-3-Chloroallyl aldehyde. trans-3-Chloroallyl aldehyde + H2O <=> trans-3-Chloroacrylic acid + 2 H+ (R05237, EC 1.2.1.3). Catalysed by aldehyde dehydrogenase (NAD+): EKK97_16615, EKK97_18660, EKK97_23045.
trans-3-Chloroallyl aldehyde <=> trans-3-Chloro-2-propene-1-ol. trans-3-Chloro-2-propene-1-ol + NAD+ <=> trans-3-Chloroallyl aldehyde + NADH + H+ (R05233, EC 1.1.1.1). Catalysed by S-(hydroxymethyl)glutathione dehydrogenase / alcohol dehydrogenase: EKK97_05805, EKK97_20965; alcohol dehydrogenase, propanol-preferring: EKK97_15550, adhP.
cis-3-Chloroacrylic acid <=> cis-3-Chloroallyl aldehyde. cis-3-Chloroallyl aldehyde + H2O <=> cis-3-Chloroacrylic acid + 2 H+ (R05238, EC 1.2.1.3). Catalysed by aldehyde dehydrogenase (NAD+): EKK97_16615, EKK97_18660, EKK97_23045.
cis-3-Chloroallyl aldehyde <=> cis-3-Chloro-2-propene-1-ol. cis-3-Chloro-2-propene-1-ol + NAD+ <=> cis-3-Chloroallyl aldehyde + NADH + H+ (R05234, EC 1.1.1.1). Catalysed by S-(hydroxymethyl)glutathione dehydrogenase / alcohol dehydrogenase: EKK97_05805, EKK97_20965; alcohol dehydrogenase, propanol-preferring: EKK97_15550, adhP.
Chloroacetic acid <=> Chloroacetaldehyde. Chloroacetaldehyde + NAD+ + H2O <=> Chloroacetic acid + NADH + H+ (R05286, EC 1.2.1.3). Catalysed by aldehyde dehydrogenase (NAD+): EKK97_16615, EKK97_18660, EKK97_23045.
Chloroacetaldehyde <=> 2-Chloroethanol. 2-Chloroethanol + 2 Ferricytochrome c <=> Chloroacetaldehyde + 2 Ferrocytochrome c + 2 H+ (R05285, EC 1.1.2.8). Catalysed by alcohol dehydrogenase (cytochrome c): EKK97_18045.
Chloroacetic acid <=> Glycolate. Chloroacetic acid + H2O <=> Glycolate + Hydrochloric acid (R05287, EC 3.8.1.2, 3.8.1.3). Catalysed by 2-haloacid dehalogenase: EKK97_16685, EKK97_17785; haloacetate dehalogenase: EKK97_18725.
2-Chloromaleylacetate <=> 2-Maleylacetate. 2-Chloromaleylacetate + NADH <=> 2-Maleylacetate + NAD+ + Cl- (R05355, EC 1.3.1.32). Catalysed by maleylacetate reductase: EKK97_21010.
cis-2-Chloro-4-carboxymethylenebut-2-en-1,4-olide <=> 2-Chloromaleylacetate. cis-2-Chloro-4-carboxymethylenebut-2-en-1,4-olide + H2O <=> 2-Chloromaleylacetate (R05511, EC 3.1.1.45). Catalysed by carboxymethylenebutenolidase: EKK97_04450.
(R,R)-Tartaric acid <=> 2-Hydroxy-3-oxosuccinate. (R,R)-Tartaric acid + NAD+ <=> 2-Hydroxy-3-oxosuccinate + NADH + H+ (R06180, EC 1.1.1.93). Catalysed by tartrate dehydrogenase/decarboxylase / D-malate dehydrogenase: EKK97_18730.
1-(1-Alkenyl)-sn-glycero-3-phosphoethanolamine <=> O-1-Alk-1-enyl-2-acyl-sn-glycero-3-phosphoethanolamine. O-1-Alk-1-enyl-2-acyl-sn-glycero-3-phosphoethanolamine + H2O <=> 1-(1-Alkenyl)-sn-glycero-3-phosphoethanolamine + Carboxylate (R07379, EC 3.1.1.4). Catalysed by phospholipase A1/A2: EKK97_08220.
2-Fluorobenzoate <=> 2-Fluorocyclohexadiene-cis,cis-1,2-diol-1-carboxylate. 2-Fluorobenzoate + NADH + H+ + Oxygen <=> 2-Fluorocyclohexadiene-cis,cis-1,2-diol-1-carboxylate + NAD+ (R08100, EC 1.14.12.10). Catalysed by benzoate/toluate 1,2-dioxygenase subunit alpha: EKK97_21110; benzoate/toluate 1,2-dioxygenase subunit beta: benB; benzoate/toluate 1,2-dioxygenase reductase component: EKK97_21100.
3-Fluorobenzoate <=> 5-Fluorocyclohexadiene-cis,cis-1,2-diol-1-carboxylate. 3-Fluorobenzoate + NADH + H+ + Oxygen <=> 5-Fluorocyclohexadiene-cis,cis-1,2-diol-1-carboxylate + NAD+ (R08109, EC 1.14.12.10). Catalysed by benzoate/toluate 1,2-dioxygenase subunit alpha: EKK97_21110; benzoate/toluate 1,2-dioxygenase subunit beta: benB; benzoate/toluate 1,2-dioxygenase reductase component: EKK97_21100.
3-Fluoro-cis,cis-muconate <=> 4-Fluoromuconolactone (R08116, EC 5.5.1.1). Catalysed by muconate cycloisomerase: EKK97_21125.
4-Fluoromuconolactone <=> 2-Maleylacetate. 4-Fluoromuconolactone + H2O <=> 2-Maleylacetate + Hydrofluoric acid (R08121, EC 3.1.1.45). Catalysed by carboxymethylenebutenolidase: EKK97_04450.
4-Fluorobenzoate <=> 4-Fluorocyclohexadiene-cis,cis-1,2-diol-1-carboxylate. 4-Fluorobenzoate + NADH + H+ + Oxygen <=> 4-Fluorocyclohexadiene-cis,cis-1,2-diol-1-carboxylate + NAD+ (R08110, EC 1.14.12.10). Catalysed by benzoate/toluate 1,2-dioxygenase subunit alpha: EKK97_21110; benzoate/toluate 1,2-dioxygenase subunit beta: benB; benzoate/toluate 1,2-dioxygenase reductase component: EKK97_21100.
1D-chiro-Inositol <=> 1-Keto-D-chiro-inositol. 1D-chiro-Inositol + NAD+ <=> 1-Keto-D-chiro-inositol + NADH + H+ (R09951, EC 1.1.1.369). Catalysed by myo-inositol 2-dehydrogenase / D-chiro-inositol 1-dehydrogenase: iolG.
2-Dehydro-3-deoxy-L-fuconate <=> 2,4-Diketo-3-deoxy-L-fuconate. 2-Dehydro-3-deoxy-L-fuconate + NAD+ <=> 2,4-Diketo-3-deoxy-L-fuconate + NADH + H+ (R10690, EC 1.1.1.434). Catalysed by 2-dehydro-3-deoxy-L-fuconate 4-dehydrogenase: EKK97_12555.
(S)-2-Aminobutanoate <=> 2-Oxobutanoate. (S)-2-Aminobutanoate + 2-Oxoglutarate <=> 2-Oxobutanoate + L-Glutamate (R10991, EC 2.6.1.42). Catalysed by branched-chain amino acid aminotransferase: EKK97_10125, EKK97_20125.
(S)-2-Aminobutanoate <=> gamma-L-Glutamyl-L-2-aminobutyrate. ATP + L-Glutamate + (S)-2-Aminobutanoate <=> ADP + Orthophosphate + gamma-L-Glutamyl-L-2-aminobutyrate (R10993, EC 6.3.2.2). Catalysed by glutamate---cysteine ligase: EKK97_17095.
gamma-L-Glutamyl-L-2-aminobutyrate <=> Ophthalmate. ATP + gamma-L-Glutamyl-L-2-aminobutyrate + Glycine <=> ADP + Orthophosphate + Ophthalmate (R10994, EC 6.3.2.3). Catalysed by glutathione synthase: EKK97_00225.
H. pylori KDO2-lipid IVA <=> Stearoyl-KDO2-lipid IVA. Octadecanoyl-[acyl-carrier protein] + H. pylori KDO2-lipid IVA <=> Stearoyl-KDO2-lipid IVA + Acyl-carrier protein (R12193, EC 2.3.1.-). Catalysed by Kdo2-lipid IVA lauroyltransferase/acyltransferase: EKK97_07150, lpxL.
Acyl-[acyl-carrier protein] + Malonyl-[acyl-carrier protein] <=> 3-Oxoacyl-[acyl-carrier protein] + CO2 + Acyl-carrier protein (R02768, EC 2.3.1.179, 2.3.1.41). Catalysed by 3-oxoacyl-[acyl-carrier-protein] synthase I: EKK97_17620, EKK97_20415; 3-oxoacyl-[acyl-carrier-protein] synthase II: fabF, EKK97_17635.

Other genes on the map
ccoN (EKK97_05385): cytochrome-c oxidase, cbb3-type subunit I [K00404; EC 7.1.1.9]
ccoO (EKK97_05380): cytochrome c oxidase cbb3-type subunit II [K00405]
ccoP (EKK97_05370): cytochrome c oxidase cbb3-type subunit III [K00406]
petA (EKK97_14880): ubiquinol-cytochrome c reductase iron-sulfur subunit [K00411; EC 7.1.1.8]
EKK97_23245: F0F1 ATP synthase subunit alpha [K02111; EC 7.1.2.2, 7.2.2.1]
atpD (EKK97_23235): F0F1 ATP synthase subunit beta [K02112; EC 7.1.2.2, 7.2.2.1]
EKK97_11175: cytochrome c oxidase subunit I [K02274; EC 7.1.1.9]
ctaD (EKK97_12525): cytochrome c oxidase subunit I [K02274; EC 7.1.1.9]
coxB (EKK97_05455): cytochrome c oxidase subunit II [K02275; EC 7.1.1.9]
EKK97_11170: c-type cytochrome [K02275; EC 7.1.1.9]
coxB (EKK97_12530): cytochrome c oxidase subunit II [K02275; EC 7.1.1.9]
EKK97_11180: cytochrome oxidase subunit III [K02276; EC 7.1.1.9]
EKK97_12515: cytochrome c oxidase subunit 3 [K02276; EC 7.1.1.9]
EKK97_11190: cytochrome C oxidase subunit IV [K02277; EC 7.1.1.9]
waaF (EKK97_00045): lipopolysaccharide heptosyltransferase II [K02843; EC 2.4.99.24]
EKK97_12245: O-antigen ligase domain-containing protein [K02847; EC 2.4.99.26]
EKK97_12755: O-antigen ligase domain-containing protein [K02847; EC 2.4.99.26]
EKK97_05815: monofunctional biosynthetic peptidoglycan transglycosylase [K03814; EC 2.4.99.28]
EKK97_21215: aromatic ring-hydroxylating dioxygenase subunit alpha [K03862; EC 1.14.13.82]
EKK97_21220: oxidoreductase [K03863]
EKK97_04545: NAD(P)/FAD-dependent oxidoreductase [K03885; EC 1.6.5.9]
mrdA (EKK97_14580): penicillin-binding protein 2 [K05515; EC 3.4.16.4]
EKK97_14560: D-alanyl-D-alanine carboxypeptidase [K07258; EC 3.4.16.4]
dacB (EKK97_21580): D-alanyl-D-alanine carboxypeptidase/D-alanyl-D-alanine-endopeptidase [K07259; EC 3.4.16.4, 3.4.21.-]
EKK97_20885: c-type cytochrome [K08738]
ctaD (EKK97_05460): cytochrome c oxidase subunit I [K15408; EC 7.1.1.9]

Modules complete in this genome
Valine/isoleucine biosynthesis, pyruvate => valine / 2-oxobutanoate => isoleucine (M00019)
Serine biosynthesis, glycerate-3P => serine (M00020)
Cysteine biosynthesis, serine => cysteine (M00021)
Histidine biosynthesis, PRPP => histidine (M00026)
Ornithine biosynthesis, glutamate => ornithine (M00028)
De novo purine biosynthesis, PRPP + glutamine => IMP (M00048)
Adenine ribonucleotide biosynthesis, IMP => ADP,ATP (M00049)
Guanine ribonucleotide biosynthesis, IMP => GDP,GTP (M00050)
Pyrimidine ribonucleotide biosynthesis, UMP => UDP/UTP,CDP/CTP (M00052)
Cytochrome c oxidase, cbb3-type (M00156)
Ectoine biosynthesis, aspartate => ectoine (M00033)
Deoxyribonucleotide biosynthesis, ADP/GDP/CDP/UDP => dATP/dGTP/dCTP/dUTP (M00053)
beta-Oxidation, acyl-CoA synthesis (M00086)
CMP-KDO biosynthesis, ribulose-5P => CMP-KDO (M00063)
ADP-LDmanHep biosynthesis, sedoheptulose-7P => ADP-LDmanHep (M00064)
Succinate dehydrogenase, prokaryotes (M00149)
Citrate cycle, first carbon oxidation, oxaloacetate => 2-oxoglutarate (M00010)
Glyoxylate cycle (M00012)
Glycolysis, core module involving three-carbon compounds (M00002)
PRPP biosynthesis, ribose-5P => PRPP (M00005)
NAD biosynthesis, aspartate => quinolinate => NAD (M00115)
Ubiquinone biosynthesis, prokaryotes, chorismate (+ polyprenyl-PP) => ubiquinol (M00117)
Glutathione biosynthesis, glutamate => glutathione (M00118)
Pentose phosphate pathway, non-oxidative phase, fructose-6P => ribose-5P (M00007)
Proline biosynthesis, glutamate => proline (M00015)
Threonine biosynthesis, aspartate => homoserine => threonine (M00018)
Pyridoxal phosphate biosynthesis, erythrose-4P => pyridoxal-P (M00124)
Denitrification, nitrate => nitrogen (M00529)
Cytochrome bc1 complex respiratory unit (M00151)
Cytochrome c oxidase, prokaryotes (M00155)
Glycine cleavage system (M00621)
Dissimilatory nitrate reduction, nitrate => ammonia (M00530)
Nicotinate degradation, nicotinate => fumarate (M00622)
Isoleucine biosynthesis, threonine => 2-oxobutanoate => isoleucine (M00570)
F-type ATPase, prokaryotes and chloroplasts (M00157)
Phosphate acetyltransferase-acetate kinase pathway, acetyl-CoA => acetate (M00579)
Leucine biosynthesis, 2-oxoisovalerate => 2-oxoisocaproate (M00432)
Fatty acid biosynthesis, elongation (M00083)
Pyruvate oxidation, pyruvate => acetyl-CoA (M00307)
beta-Oxidation (M00087)
Arginine biosynthesis, ornithine => arginine (M00844)
Siroheme biosynthesis, glutamyl-tRNA => siroheme (M00846)
Lipoic acid biosynthesis, plants and bacteria, octanoyl-ACP => dihydrolipoyl-E2/H (M00881)
Pyrimidine deoxyribonucleotide biosynthesis, UDP => dTTP (M00938)
Betaine degradation, bacteria, betaine => pyruvate (M00975)
Proline degradation, proline => glutamate (M00970)
UDP-GlcNAc biosynthesis, prokaryotes, Fru-6P => UDP-GlcNAc (M00909)
Aerobactin biosynthesis, lysine => aerobactin (M00918)
Ectoine degradation, ectoine => aspartate (M00919)
UDP-MurNAc biosynthesis, Fru-6P => UDP-MurNAc (M00995)
Sulfide oxidation, sulfide => sulfur (M00985)
Methylcitrate cycle (M00982)
